Histidine metabolism in Crinalium epipsammum PCC 9333
Subsystem of KBase model GCF_000317495.1, a genome-scale metabolic model of Crinalium epipsammum PCC 9333. It holds 11 reactions and 12 genes.
The model file names no subsystems; reactions are grouped by the subsystem or pathway that their identifiers have in BiGG, VMH, KEGG or MetaCyc, so a group may be only a fragment of its pathway.

1. 5-Amino-2-oxopentanoate:2-oxoglutarate aminotransferase (rxn02320_c0), EC 2.6.1.9
   2-Oxoglutarate + L-histidinol-phosphate <-> L-Glutamate + imidazole acetol-phosphate  (cytosol)
   Genes: CRI9333_RS12215 and CRI9333_RS00530
   KEGG R03243

2. 1-(5-phospho-D-ribosyl)-ATP:diphosphate phospho-alpha-D-ribosyl-transferase (rxn00789_c0), EC 2.4.2.17
   ATP + PRPP -> PPi + H+ + Phosphoribosyl-ATP  (cytosol)
   Genes: CRI9333_RS09050 or CRI9333_RS19775
   KEGG R01071

3. Phosphoribosyl-ATP pyrophosphohydrolase (rxn02834_c0), EC 3.6.1.31
   H2O + Phosphoribosyl-ATP -> PPi + 2 H+ + Phosphoribosyl-AMP  (cytosol)
   Genes: CRI9333_RS10215
   KEGG R04035

4. 1-(5-phospho-D-ribosyl)-AMP 1,6-hydrolase (rxn02835_c0), EC 3.5.4.19
   H2O + Phosphoribosyl-AMP <-> phosphoribosylformiminoaicar-phosphate  (cytosol)
   Genes: CRI9333_RS10215
   KEGG R04037

5. N-(5'-Phospho-D-ribosylformimino)-5-amino-1- (5''-phospho-D-ribosyl)-4-imidazolecarboxamide ketol-isomerase (rxn03175_c0), EC 5.3.1.16
   H+ + phosphoribosylformiminoaicar-phosphate <-> phosphoribulosylformimino-AICAR-phosphate  (cytosol)
   Genes: CRI9333_RS09835
   KEGG R04640

6. Imidazole-glycerol-3-phosphate synthase (rxn03135_c0), EC 2.4.2.-, 4.1.3.-, 4.3.2.10
   L-Glutamine + phosphoribulosylformimino-AICAR-phosphate -> L-Glutamate + 2 H+ + D-erythro-imidazol-glycerol-phosphate + AICAR  (cytosol)
   Genes: CRI9333_RS05095 and CRI9333_RS08755
   KEGG R04558

7. D-erythro-1-(Imidazol-4-yl)glycerol 3-phosphate hydro-lyase (rxn02473_c0), EC 4.2.1.19
   D-erythro-imidazol-glycerol-phosphate -> H2O + imidazole acetol-phosphate  (cytosol)
   Genes: CRI9333_RS06790
   KEGG R03457

8. L-Histidinol-phosphate phosphohydrolase (rxn02160_c0), EC 3.1.3.15
   H2O + L-histidinol-phosphate -> Phosphate + L-Histidinol  (cytosol)
   Genes: CRI9333_RS11480
   KEGG R03013

9. L-Histidinol:NAD+ oxidoreductase (rxn02159_c0), EC 1.1.1.23
   NAD + L-Histidinol <-> NADH + H+ + L-Histidinal  (cytosol)
   Genes: CRI9333_RS13145
   KEGG R03012

10. L-Histidinal:NAD+ oxidoreductase (rxn00863_c0), EC 1.1.1.23
   H2O + NAD + L-Histidinal -> NADH + 2 H+ + L-Histidine  (cytosol)
   Genes: CRI9333_RS13145
   KEGG R01163

11. Imidazole acetaldehyde:NAD+ oxidoreductase (rxn02853_c0), EC 1.2.1.3
   H2O + NAD + Imidazole acetaldehyde -> NADH + 2 H+ + 4-Imidazoleacetate  (cytosol)
   Genes: CRI9333_RS11965
   KEGG R04065